Bile acid metabolism in Escherichia coli DEC12B
Subsystem of AGORA2 Escherichia coli DEC12B, a genome-scale metabolic model of Escherichia coli DEC12B, version 2.01. It holds 6 reactions and 2 genes.

- Cholate + NAD+ ⇌ 3alpha,12alpha-Dihydroxy-7-oxo-5beta-cholanate + H+ + NADH in the cytosol. 7-alpha-hydroxysteroid dehydrogenase, no gene assigned.
- Cholate [periplasm] + NAD+ [cytosol] ⇌ 3alpha,12alpha-Dihydroxy-7-oxo-5beta-cholanate [periplasm] + H+ [cytosol] + NADH [cytosol]. 7-alpha hydroxysteroid dehydrogenase, NAD+ dependent, cholate specific, periplasmatic, no gene assigned.
- chenodeoxycholate [periplasm] + NAD+ [cytosol] ⇌ 7-Dehydrochenodeoxycholate [periplasm] + H+ [cytosol] + NADH [cytosol]. 7-alpha hydroxysteroid dehydrogenase, NAD+ dependent, chenodeoxycholate specific, periplasmatic, no gene assigned.
- Glycodeoxycholic Acid + H2O → deoxycholic acid + Glycine + H+ in the periplasm. Glycodeoxycholate hydrolysis by bile salt hydrolase (EC 3.5.1.24), periplasmatic, no gene assigned.
- 3alpha,7alpha,12alpha,24-Tetrahydroxy-5beta-cholestanoyl-CoA + NAD+ ⇌ 3alpha,7alpha,12alpha-trihydroxy-24-oxo-5beta-cholestan-26-oyl-CoA(4-) + H+ + NADH in the cytosol. rxn03289, encoded by BD23_RS11170 or BD23_RS04345.
- H2O + Taurodeoxycholic acid → deoxycholic acid + Taurine in the periplasm. Taurodeoxycholate hydrolysis by bile salt hydrolase (EC 3.5.1.24), periplasmatic, no gene assigned.

Genes: BD23_RS11170, BD23_RS04345